B_producta (DriesClose/Validation-PaRMMoSaHN): glucosinolate biosynthesis from tryptophan
Organism: an organism or community that the file does not name
7 reactions and 2 genes.

1. L-Cysteine hydrogen-sulfide-lyase (deaminating; pyruvate-forming) (rxn00566_c0), EC 4.4.1.1, 4.2.1.15
   H2O + L-Cysteine -> H+ + Pyruvate + NH3 + H2S  (cytosol)
   Genes: OCPOBL_12685 or OCPOBL_19715

2. L-Cystine L-Cysteine-lyase (deaminating) (rxn01735_c0), EC 4.4.1.1, 4.2.1.15
   H2O + L-Cystine <-> Pyruvate + NH3 + Thiocysteine  (cytosol)
   Genes: OCPOBL_12685 or OCPOBL_19715

3. Cystathionine L-homocysteine-lyase (deaminating) (rxn00950_c0), EC 4.4.1.13, 4.4.1.6, 4.4.1.8
   H2O + Cystathionine -> Pyruvate + NH3 + Homocysteine  (cytosol)
   Genes: OCPOBL_12685

4. Selenocystathionine L-homocysteine-lyase (deaminating) (rxn03379_c0), EC 4.4.1.13, 4.4.1.6, 4.4.1.8
   H2O + Selenocystathionine -> Pyruvate + NH3 + Selenohomocysteine  (cytosol)
   Genes: OCPOBL_12685

5. S-Alkyl-L-cysteine alkylthiol-lyase (deaminating) (rxn06282_c0), EC 4.4.1.13, 4.4.1.6, 4.4.1.8
   H2O + H+ + S-Alkyl-L-cysteine -> Pyruvate + NH3 + Alkyl thiol  (cytosol)
   Genes: OCPOBL_12685

6. RS-CH2-CH(NH3+)COO- thiol-lyase (deaminating) (rxn06404_c0), EC 4.4.1.13, 4.4.1.6, 4.4.1.8
   H2O + H+ + S-Aryl-L-cysteine -> Pyruvate + NH3 + RSH  (cytosol)
   Genes: OCPOBL_12685

7. L-cystathionine L-homocysteine-lyase (deaminating; pyruvate-forming) (rxn15166_c0), EC 4.4.1.13, 4.4.1.6, 4.4.1.8
   H2O + (2R)-2-azaniumyl-4-{[(2R)-2-azaniumyl-2-carboxylatoethyl]sulfanyl}butanoate -> Pyruvate + NH3 + Homocysteine  (cytosol)
   Genes: OCPOBL_12685